Glycerolipid metabolism in an organism that the file does not name
Subsystem of Published model iBsu1103, a genome-scale metabolic model of an organism that the file does not name. It holds 4 reactions and 10 genes.
The model file names no subsystems; reactions are grouped by the subsystem or pathway that their identifiers have in BiGG, VMH, KEGG or MetaCyc, so a group may be only a fragment of its pathway.

- ADP + Glycerol-3-phosphate => ATP + Glycerol in the cytosol. ATP:glycerol 3-phosphotransferase (EC 2.7.1.30), encoded by peg.929 [peg_DOT_929].
- NAD + Glycerol <=> NADH + H+ + D-Glyceraldehyde in the cytosol. Glycerol:NAD+ oxidoreductase (EC 1.1.1.-, 1.1.1.1, 1.1.1.21), encoded by peg.2704 [peg_DOT_2704] or peg.1847 [peg_DOT_1847] or peg.1032 [peg_DOT_1032].
- H2O + NAD + D-Glyceraldehyde <=> NADH + 2 H+ + Glycerate in the cytosol. D-Glyceraldehyde:NAD+ oxidoreductase (EC 1.2.1.3), encoded by peg.735 [peg_DOT_735] or peg.3801 [peg_DOT_3801] or peg.1936 [peg_DOT_1936] or peg.3888 [peg_DOT_3888] or peg.3991 [peg_DOT_3991].
- NAD + Glycerol <=> NADH + H+ + Glycerone in the cytosol. Glycerol:NAD+ oxidoreductase (EC 1.1.1.6), encoded by GROWMATCH.